SRR9220797.asm1 (Gibbons-Lab/2021_microbiome_course_data): Nitrogen metabolism
Organism: an organism or community that the file does not name
6 reactions and 4 genes.
The model file names no subsystems; reactions are grouped by the subsystem or pathway that their identifiers have in BiGG, VMH, KEGG or MetaCyc, so a group may be only a fragment of its pathway.

reaction | equation | compartment | EC | gene rule | PMID
Allantoinase | Allantoin + H2O → Allantoate + H+ | cytosol | 3.5.2.5 | k141_21_201 | -
Carboxylic acid dissociation | CO2 + H2O ⇌ Carbonic acid | cytosol | - | k141_25_156 | -
Nitrite Reductase (Ubiquinole-8, periplasm) | 2 H+ [periplasm] + Nitrite [periplasm] + 3 Ubiquinol-8 [cytosol] → 2 H2O [periplasm] + Ammonium [periplasm] + 3 Ubiquinone-8 [cytosol] | several | - | - | -
Ureidoglycolate hydrolase | H2O + 2 H+ + (-)-Ureidoglycolate → CO2 + Glyoxylate + 2 Ammonium | cytosol | 3.5.1.116, 3.5.3.19 | - | -
Glutamate dehydrogenase (NAD) | L-Glutamate + H2O + NAD+ ⇌ 2-Oxoglutarate + 2 H+ + NADH + Ammonia | cytosol | 1.4.1.2, 1.4.1.3, 1.4.1.4 | k141_25_161 | -
L-glutamate ferredoxin oxidoreductase | 2-Oxoglutarate + 2 Reduced ferredoxin + L-Glutamine + 2 H+ → 2 Oxidized ferredoxin + 2 L-Glutamate | cytosol | 1.4.7.1 | k141_21_213 | -